One subsystem of THZPSN3 (BioSystemsUM/BioISO), a genome-scale metabolic model of Escherichia coli str. K-12 substr. MG1655: 14 reactions and 15 genes.

- NADP+ + D-Serine <=> 2-Aminomalonate semialdehyde + H+ + NADPH in the cytoplasm. D-serine dehydrogenase, encoded by ydfG [b1539].
- NADP+ + L-Serine <=> 2-Aminomalonate semialdehyde + H+ + NADPH in the cytoplasm. L-serine dehydrogenase (EC 1.1.1.276), encoded by ydfG [b1539].
- ATP + (R)-Glycerate => D-Glycerate 2-phosphate + ADP + H+ in the cytoplasm. glycerate kinase (EC 2.7.1.31), encoded by garK [b3124].
- N-Methyltryptophan + H2O + O2 => Formaldehyde + Hydrogen peroxide + L-Tryptophan in the cytoplasm. N-methyltryptophan oxidase (EC 1.5.3.2), encoded by solA [b1059].
- 3-Phospho-D-glycerate + NAD+ => 3-Phosphohydroxypyruvate + H+ + NADH in the cytoplasm. phosphoglycerate dehydrogenase (EC 1.1.1.95), encoded by serA [b2913].
- 3-Phosphohydroxypyruvate + L-Glutamate => 2-Oxoglutarate + O-Phospho-L-serine in the cytoplasm. phosphoserine transaminase (EC 2.6.1.52), encoded by serC [b0907].
- H2O + O-Phospho-L-serine => Phosphate + L-Serine in the cytoplasm. phosphoserine phosphatase (L-serine) (EC 3.1.3.3), encoded by serB [b4388].
- L-Serine + 5,6,7,8-Tetrahydrofolate <=> Glycine + H2O + 5,10-Methylenetetrahydrofolate in the cytoplasm. glycine hydroxymethyltransferase, reversible (EC 2.1.2.1), encoded by glyA [b2551].
- Acetyl-CoA + Glycine <=> L-2-Amino-3-oxobutanoate + CoA in the cytoplasm. glycine C-acetyltransferase (EC 2.3.1.29), encoded by kbl [b3617].
- L-Serine => Ammonium + Pyruvate in the cytoplasm. L-serine deaminase (EC 4.3.1.17), encoded by tdcG [b4471] or sdaA [b1814] or sdaB [b2797] or tnaA [b3708].
- H2O + O-Phospho-L-serine => Phosphate + L-Serine in the periplasm. phospho-L-serine phosphatase (periplasmic) (EC 3.1.3.3), encoded by aphA [b4055].
- H2O + O2 + Sarcosine => Formaldehyde + Glycine + Hydrogen peroxide in the cytoplasm. sarcosine oxidase (EC 1.5.3.1), encoded by solA [b1059].
- D-Serine => Ammonium + Pyruvate in the cytoplasm. D-serine deaminase (EC 4.3.1.18), encoded by dsdA [b2366].
- NAD+ + L-Threonine => L-2-Amino-3-oxobutanoate + H+ + NADH in the cytoplasm. L-threonine dehydrogenase (EC 1.1.1.103), encoded by tdh [b3616].

Subsystem: Glycine and Serine Metabolism